gapfilled_cpd00001_c0 (C-CoMP-STC/GEM-mit1002): Tyrosine metabolism
Organism: an organism or community that the file does not name
4 reactions and 2 genes.
The model file names no subsystems; reactions are grouped by the subsystem or pathway that their identifiers have in BiGG, VMH, KEGG or MetaCyc, so a group may be only a fragment of its pathway.

- O2 + Homogentisate -> H+ + 4-Maleylacetoacetate in the cytosol. Homogentisate:oxygen 1,2-oxidoreductase (decyclizing) (EC 1.13.11.5), encoded by 1491.
- 4-Maleylacetoacetate <-> Fumarylacetoacetate in the cytosol. 4-Maleylacetoacetate cis-trans-isomerase (EC 5.2.1.2), no gene assigned.
- H+ + Fumarate + Acetoacetate <-> H2O + Fumarylacetoacetate in the cytosol. 4-fumarylacetoacetate fumarylhydrolase (EC 3.7.1.2), encoded by 1117.
- H+ + p-hydroxyphenylpyruvate -> CO2 + 4-Hydroxyphenylacetaldehyde in the cytosol. 4-hydroxyphenylpyruvate carboxy-lyase (EC 4.1.1.80), no gene assigned.

Genes: 1491, 1117